Prostaglandin biosynthesis in Homo sapiens
Subsystem of blankName (saracardoso/Metabolic_Models), a genome-scale metabolic model of Homo sapiens. It holds 61 reactions and 39 genes.

1. MAR01305, EC 1.14.99.1
   arachidonate + 2 O2 -> prostaglandin G2  (endoplasmic reticulum)
   Genes: PTGS2 or PTGS1
   Evidence: PMID 4521806, 4776443
   KEGG R01590; MetaNetX MNXR124630 Closed in the default model.

2. MAR01307, EC 1.14.99.1
   2 H+ + prostaglandin G2 -> H2O + prostaglandin H2  (endoplasmic reticulum)
   Genes: PTGS2 or PTGS1
   Evidence: PMID 4514999
   MetaNetX MNXR124631 Closed in the default model.

3. MAR01308, EC 5.3.99.4
   prostaglandin H2 -> prostaglandin I2  (endoplasmic reticulum)
   Genes: PTGIS
   Evidence: PMID 15115769
   Rhea 23581, 23580; KEGG R02267; MetaNetX MNXR107419 Closed in the default model.

4. MAR01313, EC 5.3.99.5
   prostaglandin H2 -> thromboxane A2  (endoplasmic reticulum)
   Genes: TBXAS1
   Evidence: PMID 7925341, 11465543
   Rhea 17138, 17137; KEGG R02268; MetaNetX MNXR107420

5. MAR01315
   H2O + thromboxane A2 -> thromboxane B2  (endoplasmic reticulum)
   KEGG R03878; MetaNetX MNXR108496 Closed in the default model.

6. MAR01310
   6-oxo-prostaglandin F1alpha -> H2O + prostaglandin I2  (endoplasmic reticulum)
   Evidence: PMID 10534257
   KEGG R03521; MetaNetX MNXR103762 Closed in the default model.

7. NAD Dependent 11-Hydroxythromboxane B2 Dehydrogenase
   11-dehydro-thromboxane B2 + H+ + NADH <-> NAD+ + thromboxane B2  (cytosol)
   Rhea 52315, 52312; KEGG R05060; MetaNetX MNXR109296

8. MAR01319
   6-oxo-prostaglandin E1 + H+ + NADH <-> 6-oxo-prostaglandin F1alpha + NAD+  (cytosol)

9. MAR01318
   6-oxo-prostaglandin F1alpha -> H2O + prostaglandin I2  (cytosol)
   KEGG R03521; MetaNetX MNXR103762 Closed in the default model.

10. MAR01320
   6-oxo-prostaglandin F1alpha + 2 H+ + 2 NADH <-> H2O + 2 NAD+ + prostaglandin F1alpha  (cytosol)

11. MAR01321, EC 4.2.1.-
   H2O + prostaglandin A2 -> prostaglandin E2  (cytosol)
   Genes: RPP14 or SCARF2
   Evidence: PMID 10200320, 234423
   Rhea 50539, 50536; KEGG R02583; MetaNetX MNXR107594 Closed in the default model.

12. MAR01324
   H2O + prostaglandin B2 <-> prostaglandin E2  (cytosol)
   Evidence: PMID 11447235
   MetaNetX MNXR103603

13. MAR01341, EC 3.1.-.-
   H2O + prostaglandin-PGE2-glyceryl ester <-> glycerol + H+ + prostaglandin E2  (cytosol)
   Evidence: PMID 11447235

14. MAR01342, EC 3.1.-.-
   H2O + prostaglandin-PGE2-1-glyceryl ester <-> glycerol + H+ + prostaglandin E2  (cytosol)
   Evidence: PMID 11447235
   MetaNetX MNXR103601

15. MAR01343, EC 3.1.-.-
   H2O + prostaglandin-PGE2-3-glyceryl ester <-> glycerol + H+ + prostaglandin E2  (cytosol)
   Evidence: PMID 11447235
   MetaNetX MNXR103602

16. MAR01322, EC 5.3.-.-
   prostaglandin A2 -> prostaglandin C2  (cytosol)
   Evidence: PMID 234423
   Rhea 50543, 50540; KEGG R05056; MetaNetX MNXR103969 Closed in the default model.

17. MAR01323, EC 5.3.3.9
   prostaglandin B2 -> prostaglandin C2  (cytosol)
   Evidence: PMID 234423
   Rhea 50547, 50544; KEGG R05057; MetaNetX MNXR103970 Closed in the default model.

18. MAR01328
   15-keto-prostaglandin F2alpha + H+ + NADH <-> NAD+ + prostaglandin F2alpha  (cytosol)
   KEGG R02683; MetaNetX MNXR107665

19. MAR01325, EC 1.1.1.188
   NAD+ + prostaglandin F2alpha -> H+ + NADH + prostaglandin H2  (cytosol)
   Genes: AKR1C3
   KEGG R02264; MetaNetX MNXR107416

20. MAR01312, EC 5.3.99.3
   prostaglandin H2 -> prostaglandin E2  (cytosol)
   Genes: PTGES3 or PTGES2 or PTGES
   Evidence: PMID 10922363
   Rhea 12894, 12893; KEGG R02265; MetaNetX MNXR107417 Closed in the default model.

21. MAR01330, EC 5.3.99.2
   prostaglandin H2 -> prostaglandin D2  (cytosol)
   Genes: PTGDS or HPGDS
   Rhea 10601, 10600; KEGG R02266; MetaNetX MNXR107418 Closed in the default model.

22. MAR01329, EC 1.1.1.188
   H+ + NADPH + prostaglandin D2 -> NADP+ + prostaglandin F2alpha  (cytosol)
   Genes: AKR1C3
   Rhea 10143, 10140; KEGG R02684; MetaNetX MNXR107666 Closed in the default model.

23. MAR01326, EC 1.1.1.188
   NADP+ + prostaglandin F2alpha -> H+ + NADPH + prostaglandin H2  (cytosol)
   Genes: AKR1C3
   Evidence: PMID 12543809, 7948008
   Rhea 45313, 45312; KEGG R02264; MetaNetX MNXR107416 Closed in the default model.

24. MAR01339, EC 5.3.99.5
   12(S)-HHT + H+ + malonic-dialdehyde <-> prostaglandin H2  (cytosol)
   Genes: TBXAS1
   Evidence: PMID 6812567, 6440597, 11097184, 6440597
   MetaNetX MNXR103501

25. MAR01327, EC 1.1.1.184, 1.1.1.189
   NADP+ + prostaglandin F2alpha -> H+ + NADPH + prostaglandin E2  (cytosol)
   Genes: DHRS4 or CBR1 or CBR3 or AKR1C3
   Rhea 24509, 24508; KEGG R02581; MetaNetX MNXR107593 Closed in the default model.

26. MAR01336
   15-dehydro-prostaglandin D2 + H+ + NADPH <-> NADP+ + prostaglandin D2  (cytosol)
   KEGG R02800; MetaNetX MNXR107732

27. MAR01338
   15-deoxy-delta-12,14-PGD2 + H2O <-> prostaglandin D2  (cytosol)

28. MAR01383
   9-deoxy-delta12-PGD2 + H2O <-> 2 H+ + prostaglandin D2  (cytosol)
   Evidence: PMID 9755286
   MetaNetX MNXR103953

29. MAR01333
   H2O + prostaglandin J2 <-> prostaglandin D2  (endoplasmic reticulum)
   Evidence: PMID 9755286, 10200320, 10200320, 11786541, 8521498, 8521498, 11786541
   Rhea 50559, 50556; KEGG R02801; MetaNetX MNXR103606, MNXR107733

30. MAR01334
   15-deoxy-PGD2 + H2O -> prostaglandin D2  (cytosol)
   Evidence: PMID 8521498, 11786541
   MetaNetX MNXR103895 Closed in the default model.

31. MAR01335
   delta-12-prostaglandin J2 + H2O -> prostaglandin D2  (endoplasmic reticulum)
   Evidence: PMID 9755286
   KEGG R02801; MetaNetX MNXR103947 Closed in the default model.

32. MAR01337
   13,14-dihydro-15-keto-PGD2 <-> 15-dehydro-prostaglandin D2 + 2 H+  (cytosol)

33. MAR01344, EC 1.1.1.141
   15-oxo-prostaglandin E2-glyceryl ester + H+ + NADPH <-> NADP+ + prostaglandin-PGE2-glyceryl ester  (cytosol)
   Genes: HPGD

34. MAR01345
   H2O + prostaglandin-PGB2-glyceryl ester <-> prostaglandin-PGE2-glyceryl ester  (cytosol)
   Evidence: PMID 11447235
   MetaNetX MNXR103604

35. MAR01347, EC 3.5.1.99
   2-arachidonoylglycerol + H2O -> arachidonate + glycerol + H+  (cytosol)
   Genes: FAAH
   Evidence: PMID 12023533, 11585048
   MetaNetX MNXR103699 Closed in the default model.

36. MAR01346, EC 3.5.1.99
   arachidonate + ethanolamine -> anandamide + H2O  (cytosol)
   Genes: FAAH
   Evidence: PMID 11585048, 12023533, 12060782, 11585048
   KEGG R09536; MetaNetX MNXR103590

37. MAR01364
   arachidonate + O2- -> 12-peroxy-(5Z,8Z,10E,14Z)-eicosatetraenoate + H+  (cytosol)
   Evidence: PMID 2123555 Closed in the default model.

38. MAR01365
   12-peroxy-(5Z,8Z,10E,14Z)-eicosatetraenoate + ascorbate + O2 -> 11,15-cyclo-12,14-cycloperoxy-8-hydroperoxy-(5Z,9E)-eicosadienoate + monodehydroascorbate  (cytosol)
   Evidence: PMID 2123555

39. MAR01366
   11,15-cyclo-12,14-cycloperoxy-8-hydroperoxy-(5Z,9E)-eicosadienoate + 4 H+ <-> 11,15-cyclo-8,12,14-trihydroxy-(5Z,9E)-eicosadienoic acid + H2O  (cytosol)
   Evidence: PMID 2123555

40. MAR01350, EC 1.14.99.1
   2-arachidonoylglycerol + O2 -> 12-hydroperoxyeicosatetraenoate-glyceryl-ester  (cytosol)
   Genes: PTGS2 or PTGS1
   Evidence: PMID 12244105
   MetaNetX MNXR103599

41. MAR01370, EC 2.5.1.18
   GSH + prostaglandin A2 <-> S-(PGA2)-glutathione  (cytosol)
   Genes: MGST1 or GSTO2 or GSTP1 or MGST2 or GSTT2 or GSTZ1 or GSTT2B or GSTM1 or GSTM5 or GSTM3 or MGST3 or PTGES or GSTO1 or HPGDS or GSTM4 or GSTA4 or GSTA3 or GSTA5 or GSTK1 or GSTM2 or GSTA1 or GSTA2
   Evidence: PMID 9755286
   MetaNetX MNXR103959

42. MAR01374
   15-deoxy-delta-12,14-PGJ2 + H2O <-> delta-12-prostaglandin J2  (cytosol)
   KEGG R07067; MetaNetX MNXR110775

43. MAR01373
   delta-12-prostaglandin J2 <-> prostaglandin J2  (cytosol)
   KEGG R05058; MetaNetX MNXR103894

44. MAR01332
   H2O + prostaglandin J2 -> prostaglandin D2  (cytosol)
   Evidence: PMID 9755286, 10200320, 10200320, 11786541, 8521498, 8521498, 11786541
   Rhea 50559, 50556; KEGG R02801; MetaNetX MNXR103606, MNXR107733 Closed in the default model.

45. MAR01367, EC 1.1.1.188, 2.5.1.18
   GSH + prostaglandin J2 <-> S-(PGJ2)-glutathione  (cytosol)
   Genes: MGST1 or GSTO2 or GSTP1 or MGST2 or GSTT2 or GSTZ1 or GSTT2B or GSTM1 or GSTM5 or GSTM3 or MGST3 or PTGES or GSTO1 or HPGDS or GSTM4 or GSTA4 or GSTA3 or GSTA5 or AKR1C3 or GSTK1 or GSTM2 or GSTA1 or GSTA2
   Evidence: PMID 9755286, 9755286
   MetaNetX MNXR103951

46. MAR01379, EC 2.5.1.18
   delta-12-prostaglandin J2 + GSH <-> S-(9-deoxy-delta9,12-PGD2)-glutathione  (cytosol)
   Genes: MGST1 or GSTO2 or GSTP1 or MGST2 or GSTT2 or GSTZ1 or GSTT2B or GSTM1 or GSTM5 or GSTM3 or MGST3 or PTGES or GSTO1 or HPGDS or GSTM4 or GSTA4 or GSTA3 or GSTA5 or GSTK1 or GSTM2 or GSTA1 or GSTA2
   Evidence: PMID 9755286
   MetaNetX MNXR103952

47. MAR01382, EC 1.1.1.188
   H+ + NADPH + S-(9-deoxy-delta9,12-PGD2)-glutathione <-> NADP+ + S-(11-OH-9-deoxy-delta9,12-PGD2)-glutathione  (cytosol)
   Genes: AKR1C3
   Evidence: PMID 9755286
   MetaNetX MNXR103954

48. MAR01375
   15-deoxy-prostaglandin J2 + H2O -> prostaglandin J2  (cytosol)
   Evidence: PMID 10200320, 8521498, 11786541
   MetaNetX MNXR103607 Closed in the default model.

49. MAR01376
   15-deoxy-prostaglandin J2 + H2O -> delta-12-prostaglandin J2  (cytosol)
   Evidence: PMID 11786541, 8521498, 11786541, 8521498
   MetaNetX MNXR103896 Closed in the default model.

50. MAR01384, EC 2.5.1.18
   9-deoxy-delta12-PGD2 + GSH <-> S-(9-deoxy-delta12-PGD2)-glutathione  (cytosol)
   Genes: MGST1 or GSTO2 or GSTP1 or MGST2 or GSTT2 or GSTZ1 or GSTT2B or GSTM1 or GSTM5 or GSTM3 or MGST3 or PTGES or GSTO1 or HPGDS or GSTM4 or GSTA4 or GSTA3 or GSTA5 or GSTK1 or GSTM2 or GSTA1 or GSTA2
   Evidence: PMID 9755286
   MetaNetX MNXR103950

51. MAR01387, EC 1.1.1.188
   H+ + NADPH + S-(9-deoxy-delta12-PGD2)-glutathione <-> NADP+ + S-(11-hydroxy-9-deoxy-delta12-PGD2)-glutathione  (cytosol)
   Genes: AKR1C3
   Evidence: PMID 9755286
   MetaNetX MNXR103955

52. MAR01388, EC 1.13.11.33
   dihomo-gamma-linolenate + O2 -> 15-HpETrE  (cytosol)
   Genes: ALOX15 or ALOX15B

53. MAR01389
   15(S)-HETrE + H2O <-> 15-HpETrE + 2 H+  (cytosol)
   Evidence: PMID 10617998, 1329675
   MetaNetX MNXR103972

54. MAR01390, EC 1.14.99.1
   dihomo-gamma-linolenate + 2 O2 -> prostaglandin G1  (cytosol)
   Genes: PTGS2 or PTGS1
   Evidence: PMID 9115911, 9732298
   MetaNetX MNXR103973 Closed in the default model.

55. MAR01391, EC 1.14.99.1
   dihomo-gamma-linolenate + 2 O2 -> prostaglandin G1  (endoplasmic reticulum)
   Genes: PTGS2 or PTGS1
   Evidence: PMID 9115911, 9732298
   MetaNetX MNXR103973

56. MAR01393, EC 1.14.99.1
   2 H+ + prostaglandin G1 <-> H2O + prostaglandin H1  (endoplasmic reticulum)
   Genes: PTGS2 or PTGS1

57. MAR01395, EC 4.2.1.-
   H2O + prostaglandin A1 -> prostaglandin E1  (cytosol)
   Genes: RPP14 or SCARF2
   Evidence: PMID 234423
   Rhea 50551, 50548; MetaNetX MNXR103971 Closed in the default model.

58. MAR01394, EC 5.3.99.3
   prostaglandin E1 -> prostaglandin H1  (cytosol)
   Genes: PTGES3 or PTGES2 or PTGES
   Evidence: PMID 9732298, 9115911
   Rhea 50439, 50436; MetaNetX MNXR103985 Closed in the default model.

59. MAR01398, EC 2.5.1.18
   GSH + prostaglandin A1 <-> S-(PGA1)-glutathione  (cytosol)
   Genes: MGST1 or GSTO2 or GSTP1 or MGST2 or GSTT2 or GSTZ1 or GSTT2B or GSTM1 or GSTM5 or GSTM3 or MGST3 or PTGES or GSTO1 or HPGDS or GSTM4 or GSTA4 or GSTA3 or GSTA5 or GSTK1 or GSTM2 or GSTA1 or GSTA2
   Evidence: PMID 9755286
   MetaNetX MNXR103961

60. MAR01401, EC 5.3.3.9
   prostaglandin A1 -> prostaglandin C1  (cytosol)
   Evidence: PMID 234423
   Rhea 10463, 10460; KEGG R04565; MetaNetX MNXR103960 Closed in the default model.

61. MAR01402, EC 5.3.3.9
   prostaglandin B1 -> prostaglandin C1  (cytosol)
   Evidence: PMID 234423
   Rhea 50555, 50552; MetaNetX MNXR103968 Closed in the default model.

Genes: PTGS2, PTGS1, PTGIS, PTGES3, PTGES2, PTGES, TBXAS1, RPP14, SCARF2, AKR1C3, DHRS4, CBR1, CBR3, PTGDS, HPGDS, HPGD, FAAH, MGST1, GSTO2, GSTP1, MGST2, GSTT2, GSTZ1, GSTT2B, GSTM1, GSTM5, GSTM3, MGST3, GSTO1, GSTM4, GSTA4, GSTA3, GSTA5, GSTK1, GSTM2, GSTA1, GSTA2, ALOX15, ALOX15B